One subsystem of FNEB6-bin-1_model_KBase_model (celawson87/reverseEcology), a genome-scale metabolic model of an organism or community that the file does not name: 26 reactions and 9 genes.
The model file names no subsystems; reactions are grouped by the subsystem or pathway that their identifiers have in BiGG, VMH, KEGG or MetaCyc, so a group may be only a fragment of its pathway.

reaction | equation | compartment | EC | gene rule | PMID
Dodecanoyl acyl carrier protein malonyl CoA C acyltransferasedecarboxylating oxoacyl and enoyl reducing | NADH + 2 H+ + (2E)-Dodecenoyl-[acp] => NAD + Dodecanoyl-ACP | cytosol_0 | 1.3.1.9, 2.3.1.86 | FNEB6-bin-1.genome.CDS.2556 | -
dodecanoyl acyl carrier protein malonyl acyl carrier protein C acyltransferase decarboxylating | Dodecanoyl-ACP + Malonyl-acyl-carrierprotein- => CO2 + 3-oxotetradecanoyl-acp + ACP | cytosol_0 | 2.3.1.179, 2.3.1.180, 2.3.1.41 | ((FNEB6-bin-1.genome.CDS.2784) and (FNEB6-bin-1.genome.CDS.2786)) or ((FNEB6-bin-1.genome.CDS.2496)) | -
3R 3 Hydroxytetradecanoyl acyl carrier protein NADP oxidoreductase | NADP + HMA <=> NADPH + 3-oxotetradecanoyl-acp | cytosol_0 | 1.1.1.100, 2.3.1.85, 2.3.1.86 | FNEB6-bin-1.genome.CDS.2557 or FNEB6-bin-1.genome.CDS.3040 or FNEB6-bin-1.genome.CDS.1914 | -
Acyl carrier protein acetyltransferase | CoA + H+ + hexadecanoyl-acp <=> Palmitoyl-CoA + ACP | cytosol_0 | - | FNEB6-bin-1.genome.CDS.2787 | -
Malonyl CoA acyl carrier protein S malonyltransferase | H+ + Malonyl-CoA + ACP <=> CoA + Malonyl-acyl-carrierprotein- | cytosol_0 | 2.3.1.39, 2.3.1.85, 2.3.1.86 | FNEB6-bin-1.genome.CDS.2787 | -
butyryl acyl carrier protein malonyl acyl carrier protein C acyltransferase decarboxylating | Butyryl-ACP + Malonyl-acyl-carrierprotein- => CO2 + 3-Oxohexanoyl-[acp] + ACP | cytosol_0 | 2.3.1.179, 2.3.1.180, 2.3.1.41 | ((FNEB6-bin-1.genome.CDS.2784) and (FNEB6-bin-1.genome.CDS.2786)) or ((FNEB6-bin-1.genome.CDS.2496)) | -
(3R)-3-Hydroxyhexanoyl-[acyl-carrier-protein]:NADP+ oxidoreductase | NADP + D-3-Hydroxyhexanoyl-[acp] <=> NADPH + 3-Oxohexanoyl-[acp] | cytosol_0 | 1.1.1.100, 2.3.1.85, 2.3.1.86 | FNEB6-bin-1.genome.CDS.3040 or FNEB6-bin-1.genome.CDS.1914 or FNEB6-bin-1.genome.CDS.2557 | -
acetyl-CoA:[acyl-carrier-protein] S-acetyltransferase | Acetyl-CoA + ACP <=> CoA + Acetyl-ACP | cytosol_0 | 2.3.1.179, 2.3.1.180, 2.3.1.38 | (FNEB6-bin-1.genome.CDS.2786) and (FNEB6-bin-1.genome.CDS.2784) | -
Acyl acyl carrier protein malonyl acyl carrier protein C acyltransferase decarboxylating | Malonyl-acyl-carrierprotein- + Acetyl-ACP => CO2 + Acetoacetyl-ACP + ACP | cytosol_0 | 2.3.1.179, 2.3.1.180, 2.3.1.41 | ((FNEB6-bin-1.genome.CDS.2786) and (FNEB6-bin-1.genome.CDS.2784)) or ((FNEB6-bin-1.genome.CDS.2496)) | -
(3R)-3-Hydroxybutanoyl-[acyl-carrier protein]:NADP+ oxidoreductase | NADP + (R)-3-Hydroxybutanoyl-[acyl-carrier protein] <=> NADPH + Acetoacetyl-ACP | cytosol_0 | 1.1.1.100, 2.3.1.85, 2.3.1.86 | FNEB6-bin-1.genome.CDS.3040 or FNEB6-bin-1.genome.CDS.2557 or FNEB6-bin-1.genome.CDS.1914 | -
hexanoyl acyl carrier protein malonyl acyl carrier protein C acyltransferase decarboxylating | H+ + Hexanoyl-ACP + Malonyl-acyl-carrierprotein- => CO2 + 3-oxooctanoyl-acp + ACP | cytosol_0 | 2.3.1.179, 2.3.1.180, 2.3.1.41 | ((FNEB6-bin-1.genome.CDS.2786) and (FNEB6-bin-1.genome.CDS.2784)) or ((FNEB6-bin-1.genome.CDS.2496)) | -
(3R)-3-Hydroxyoctanoyl-[acyl-carrier-protein]:NADP+ oxidoreductase | NADP + (R)-3-Hydroxyoctanoyl-[acyl-carrier protein] <=> NADPH + H+ + 3-oxooctanoyl-acp | cytosol_0 | 1.1.1.100, 2.3.1.85, 2.3.1.86 | FNEB6-bin-1.genome.CDS.1914 or FNEB6-bin-1.genome.CDS.3040 or FNEB6-bin-1.genome.CDS.2557 | -
Decanoyl acyl carrier protein malonyl acyl carrier protein C acyltransferase decarboxylating | Decanoyl-ACP + Malonyl-acyl-carrierprotein- => CO2 + 3-oxododecanoyl-acp + ACP | cytosol_0 | 2.3.1.179, 2.3.1.180, 2.3.1.41 | ((FNEB6-bin-1.genome.CDS.2786) and (FNEB6-bin-1.genome.CDS.2784)) or ((FNEB6-bin-1.genome.CDS.2496)) | -
(3R)-3-Hydroxydodecanoyl-[acyl-carrier-protein]:NADP+ oxidoreductase | NADP + D-3-Hydroxydodecanoyl-[acp] <=> NADPH + 3-oxododecanoyl-acp | cytosol_0 | 1.1.1.100, 2.3.1.85, 2.3.1.86 | FNEB6-bin-1.genome.CDS.2557 or FNEB6-bin-1.genome.CDS.3040 or FNEB6-bin-1.genome.CDS.1914 | -
Tetradecanoyl acyl carrier protein malonyl acyl carrier protein C acyltransferase decarboxylating | Myristoyl-ACP + Malonyl-acyl-carrierprotein- => CO2 + 3-oxohexadecanoyl-acp + ACP | cytosol_0 | 2.3.1.179, 2.3.1.180, 2.3.1.41 | ((FNEB6-bin-1.genome.CDS.2784) and (FNEB6-bin-1.genome.CDS.2786)) or ((FNEB6-bin-1.genome.CDS.2496)) | -
(3R)-3-Hydroxypalmitoyl-[acyl-carrier-protein]:NADP+ oxidoreductase | NADP + R-3-hydroxypalmitoyl-acyl-carrierprotein- <=> NADPH + 3-oxohexadecanoyl-acp | cytosol_0 | 1.1.1.100, 2.3.1.85, 2.3.1.86 | FNEB6-bin-1.genome.CDS.3040 or FNEB6-bin-1.genome.CDS.1914 or FNEB6-bin-1.genome.CDS.2557 | -
Octanoyl acyl carrier protein malonyl acyl carrier protein C acyltransferase decarboxylating | Octanoyl-ACP + Malonyl-acyl-carrierprotein- => CO2 + 3-oxodecanoyl-acp + ACP | cytosol_0 | 2.3.1.179, 2.3.1.180, 2.3.1.41 | ((FNEB6-bin-1.genome.CDS.2784) and (FNEB6-bin-1.genome.CDS.2786)) or ((FNEB6-bin-1.genome.CDS.2496)) | -
(3R)-3-Hydroxydecanoyl-[acyl-carrier-protein]:NADP+ oxidoreductase | NADP + (R)-3-Hydroxydecanoyl-[acyl-carrier protein] <=> NADPH + H+ + 3-oxodecanoyl-acp | cytosol_0 | 1.1.1.100, 2.3.1.85, 2.3.1.86 | FNEB6-bin-1.genome.CDS.2557 or FNEB6-bin-1.genome.CDS.3040 or FNEB6-bin-1.genome.CDS.1914 | -
Decanoyl acyl carrier protein malonyl CoA C acyltransferasedecarboxylating oxoacyl and enoyl reducing | NADH + 2 H+ + (2E)-Decenoyl-[acp] => NAD + Decanoyl-ACP | cytosol_0 | 1.3.1.9, 2.3.1.86 | FNEB6-bin-1.genome.CDS.2556 | -
Butyryl acyl carrier protein malonyl CoA C acyltransferasedecarboxylating oxoacyl and enoyl reducing | NADH + 2 H+ + But-2-enoyl-[acyl-carrier protein] => NAD + Butyryl-ACP | cytosol_0 | 1.3.1.9, 2.3.1.86 | FNEB6-bin-1.genome.CDS.2556 | -
rxn07579 | NADH + H+ + (2E)-Octadecenoyl-[acp] <=> NAD + Stearoyl-[acyl-carrier protein] | cytosol_0 | 1.3.1.-, 1.3.1.9 | FNEB6-bin-1.genome.CDS.2556 | -
Octanoyl acyl carrier protein malonyl CoA C acyltransferasedecarboxylating oxoacyl and enoyl reducing | NADH + H+ + (2E)-Octenoyl-[acp] => NAD + Octanoyl-ACP | cytosol_0 | 1.3.1.9, 2.3.1.86 | FNEB6-bin-1.genome.CDS.2556 | -
Palmitate:CoA ligase (AMP-forming) | ATP + CoA + Palmitate => PPi + AMP + H+ + Palmitoyl-CoA | cytosol_0 | 6.2.1.3 | FNEB6-bin-1.genome.CDS.2968 | -
Hexadecanoyl acyl carrier protein malonyl CoA C acyltransferasedecarboxylating oxoacyl and enoyl reducing | NADH + H+ + (2E)-Hexadecenoyl-[acp] => NAD + hexadecanoyl-acp | cytosol_0 | 1.3.1.9, 2.3.1.86 | FNEB6-bin-1.genome.CDS.2556 | -
Tetradecanoyl acyl carrier protein malonyl CoA C acyltransferasedecarboxylating oxoacyl and enoyl reducing | NADH + 2 H+ + (2E)-Tetradecenoyl-[acp] => NAD + Myristoyl-ACP | cytosol_0 | 1.3.1.9, 2.3.1.86 | FNEB6-bin-1.genome.CDS.2556 | -
Hexanoyl acyl carrier protein malonyl CoA C acyltransferasedecarboxylating oxoacyl and enoyl reducing | NADH + H+ + (2E)-Hexenoyl-[acp] => NAD + Hexanoyl-ACP | cytosol_0 | 1.3.1.9, 2.3.1.86 | FNEB6-bin-1.genome.CDS.2556 | -

Genes: FNEB6-bin-1.genome.CDS.2784, FNEB6-bin-1.genome.CDS.2786, FNEB6-bin-1.genome.CDS.2496, FNEB6-bin-1.genome.CDS.2556, FNEB6-bin-1.genome.CDS.2787, FNEB6-bin-1.genome.CDS.3040, FNEB6-bin-1.genome.CDS.1914, FNEB6-bin-1.genome.CDS.2557, FNEB6-bin-1.genome.CDS.2968

Subsystem: Fatty acid biosynthesis